# Pentose phosphate pathway - Porphyrobacter sp. YT40
KEGG pathway pot00030
Organism: Porphyrobacter sp. YT40 (Prokaryotes > Bacteria > Alphaproteobacteria > Porphyrobacter)
Derived from the reference map by orthology, which does not show that the pathway is active here.
Class: Metabolism > Carbohydrate metabolism

Pentose phosphate pathway, non-oxidative phase, fructose-6P => ribose-5P (module M00007, complete in this genome):
1. D-Fructose 6-phosphate + D-Glyceraldehyde 3-phosphate <=> D-Erythrose 4-phosphate + D-Xylulose 5-phosphate (R01067, EC 2.2.1.1). Catalysed by transketolase: tkt (E2E27_12865).
2. D-Erythrose 4-phosphate + D-Fructose 6-phosphate <=> Sedoheptulose 7-phosphate + D-Glyceraldehyde 3-phosphate. Sedoheptulose 7-phosphate + D-Glyceraldehyde 3-phosphate <=> D-Erythrose 4-phosphate + D-Fructose 6-phosphate (R08575, EC 2.2.1.2). Catalysed by transaldolase: fsa (E2E27_08880).
3. Sedoheptulose 7-phosphate + D-Glyceraldehyde 3-phosphate <=> D-Ribose 5-phosphate + D-Xylulose 5-phosphate (R01641, EC 2.2.1.1). Catalysed by transketolase: tkt.
4. D-Xylulose 5-phosphate <=> D-Ribulose 5-phosphate. D-Ribulose 5-phosphate <=> D-Xylulose 5-phosphate (R01529, EC 5.1.3.1). Catalysed by ribulose-phosphate 3-epimerase: E2E27_02765.
5. D-Ribulose 5-phosphate <=> D-Ribose 5-phosphate. D-Ribose 5-phosphate <=> D-Ribulose 5-phosphate (R01056, EC 5.3.1.6). Catalysed by ribose 5-phosphate isomerase B: rpiB (E2E27_12350).

Entner-Doudoroff pathway, glucose-6P => glyceraldehyde-3P + pyruvate (module M00008, complete in this genome):
1. beta-D-Glucose 6-phosphate => D-Glucono-1,5-lactone 6-phosphate. beta-D-Glucose 6-phosphate + NADP+ <=> D-Glucono-1,5-lactone 6-phosphate + NADPH + H+ (R02736, EC 1.1.1.363, 1.1.1.49). Catalysed by glucose-6-phosphate 1-dehydrogenase: zwf (E2E27_16155).
2. D-Glucono-1,5-lactone 6-phosphate => 6-Phospho-D-gluconate. D-Glucono-1,5-lactone 6-phosphate + H2O <=> 6-Phospho-D-gluconate (R02035, EC 3.1.1.31). Catalysed by 6-phosphogluconolactonase: E2E27_17145.
3. 6-Phospho-D-gluconate => 2-Dehydro-3-deoxy-6-phospho-D-gluconate. 6-Phospho-D-gluconate <=> 2-Dehydro-3-deoxy-6-phospho-D-gluconate + H2O (R02036, EC 4.2.1.12). Catalysed by phosphogluconate dehydratase: E2E27_16160.
4. 2-Dehydro-3-deoxy-6-phospho-D-gluconate <=> D-Glyceraldehyde 3-phosphate + Pyruvate (R05605, EC 4.1.2.14). Catalysed by 2-dehydro-3-deoxyphosphogluconate aldolase / (4S)-4-hydroxy-2-oxoglutarate aldolase: eda (E2E27_16165).

Pentose phosphate pathway (Pentose phosphate cycle) (module M00004, partly present):
1. beta-D-Glucose 6-phosphate => D-Glucono-1,5-lactone 6-phosphate. Reaction R02736 (zwf), as in step 1 of module M00008. Alternatively: beta-D-Glucose 6-phosphate + NAD+ <=> D-Glucono-1,5-lactone 6-phosphate + NADH + H+ (R10907, EC 1.1.1.363). Catalysed by glucose-6-phosphate 1-dehydrogenase: zwf.
2. D-Glucono-1,5-lactone 6-phosphate => 6-Phospho-D-gluconate. Reaction R02035 (E2E27_17145), as in step 2 of module M00008.
3. 6-Phospho-D-gluconate => D-Ribulose 5-phosphate. Reaction R01528 or R10221. No gene is listed for this step.
4. D-Ribulose 5-phosphate <=> D-Xylulose 5-phosphate. Reaction R01529 (E2E27_02765), as in step 4 of module M00007.
5. From the product of step 3: D-Ribulose 5-phosphate <=> D-Ribose 5-phosphate. Reaction R01056 (rpiB), as in step 5 of module M00007.
6. D-Ribose 5-phosphate + D-Xylulose 5-phosphate <=> Sedoheptulose 7-phosphate + D-Glyceraldehyde 3-phosphate. Reaction R01641 (tkt), as in step 3 of module M00007.
7. Sedoheptulose 7-phosphate + D-Glyceraldehyde 3-phosphate <=> D-Erythrose 4-phosphate + D-Fructose 6-phosphate. Reaction R08575 (fsa), as in step 2 of module M00007.
8. D-Erythrose 4-phosphate + D-Xylulose 5-phosphate <=> D-Fructose 6-phosphate + D-Glyceraldehyde 3-phosphate. Reaction R01067 (tkt), as in step 1 of module M00007.
9. D-Fructose 6-phosphate <=> alpha-D-Glucose 6-phosphate. alpha-D-Glucose 6-phosphate <=> D-Fructose 6-phosphate (R13199, EC 5.3.1.9). Catalysed by glucose-6-phosphate isomerase: E2E27_13250.
10. alpha-D-Glucose 6-phosphate <=> beta-D-Glucose 6-phosphate (R02739, EC 5.3.1.9). Catalysed by glucose-6-phosphate isomerase: E2E27_13250.

Further reactions:
- D-Fructose 1,6-bisphosphate <=> D-Glyceraldehyde 3-phosphate. D-Fructose 1,6-bisphosphate <=> Glycerone phosphate + D-Glyceraldehyde 3-phosphate (R01068, EC 4.1.2.13). Catalysed by fructose-bisphosphate aldolase, class I: E2E27_12840.
- D-Ribose 5-phosphate <=> 5-Phospho-alpha-D-ribose 1-diphosphate. ATP + D-Ribose 5-phosphate <=> AMP + 5-Phospho-alpha-D-ribose 1-diphosphate (R01049, EC 2.7.6.1). Catalysed by ribose-phosphate pyrophosphokinase: E2E27_04475.
- 2-Dehydro-3-deoxy-D-gluconate => 2-Dehydro-3-deoxy-6-phospho-D-gluconate. ATP + 2-Dehydro-3-deoxy-D-gluconate <=> ADP + 2-Dehydro-3-deoxy-6-phospho-D-gluconate (R01541, EC 2.7.1.45). Catalysed by 2-dehydro-3-deoxygluconokinase: E2E27_02595, E2E27_13395.
- D-Fructose 1,6-bisphosphate => D-Fructose 6-phosphate. D-Fructose 1,6-bisphosphate + H2O <=> D-Fructose 6-phosphate + Orthophosphate (R00762, EC 3.1.3.11). Catalysed by fructose-1,6-bisphosphatase II / sedoheptulose-1,7-bisphosphatase: glpX (E2E27_04055).
- alpha-D-Glucose 6-phosphate <=> beta-D-Fructose 6-phosphate (R02740, EC 5.3.1.9). Catalysed by glucose-6-phosphate isomerase: E2E27_13250.
- D-Glycerate => 2-Phospho-D-glycerate. D-Glycerate + ATP <=> 2-Phospho-D-glycerate + ADP (R08572, EC 2.7.1.165). Catalysed by glycerate 2-kinase: E2E27_18070.
- D-Glucono-1,5-lactone => D-Gluconic acid. D-Glucono-1,5-lactone + H2O <=> D-Gluconic acid (R01519, EC 3.1.1.17). Catalysed by gluconolactonase: E2E27_06165.
- alpha-D-Ribose 1-phosphate <=> D-Ribose 5-phosphate (R01057, EC 5.4.2.2). Catalysed by phosphoglucomutase: E2E27_04445.

Modules complete in this genome:
- Glucuronate degradation, glucuronate => pyruvate + glyceraldehyde-3P (M00061)
- PRPP biosynthesis, ribose-5P => PRPP (M00005)
- Pentose phosphate pathway, non-oxidative phase, fructose-6P => ribose-5P (M00007)
- Entner-Doudoroff pathway, glucose-6P => glyceraldehyde-3P + pyruvate (M00008)
